One subsystem of AGORA2 Bifidobacterium animalis subsp lactis BLC1, a genome-scale metabolic model of Bifidobacterium animalis subsp lactis BLC1, version 2.01: 13 reactions and 13 genes.

1. 1-deoxy-D-xylulose 5-phosphate synthase, EC 4.1.3.37
   Glyceraldehyde 3-phosphate + H+ + Pyruvate → CO2 + 1-deoxy-D-xylulose 5-phosphate  (cytosol)
   Genes: 1075106.4.593.peg

2. 1-deoxy-D-xylulose reductoisomerase, reversible, EC 1.1.1.267
   1-deoxy-D-xylulose 5-phosphate + H+ + NADPH ⇌ 2-C-methyl-D-erythritol 4-phosphate + NADP+  (cytosol)
   Genes: BLC1_RS06205 or WP_004218577.1

3. 2-C-methyl-D-erythritol 4-phosphate cytidylyltransferase, EC 2.7.7.60
   2-C-methyl-D-erythritol 4-phosphate + CTP + H+ → 4-(cytidine 5-diphospho)-2-C-methyl-D-erythritol + Diphosphate  (cytosol)
   Genes: WP_004268485.1 or BLC1_RS01660

4. 4-(cytidine 5-diphospho)-2-C-methyl-D-erythritol kinase, EC 2.7.1.148
   4-(cytidine 5-diphospho)-2-C-methyl-D-erythritol + ATP → 2-phospho-4-(cytidine 5-diphospho)-2-C-methyl-D-erythritol + ADP + H+  (cytosol)
   Genes: BLC1_RS07970

5. 2-C-methyl-D-erythritol 2,4-cyclodiphosphate synthase, EC 4.6.1.12
   2-phospho-4-(cytidine 5-diphospho)-2-C-methyl-D-erythritol → 2-C-methyl-D-erythritol 2,4-cyclodiphosphate + CMP  (cytosol)
   Genes: BLC1_RS04910 or WP_015940193.1

6. 2C-methyl-D-erythritol 2,4 cyclodiphosphate dehydratase, EC 1.17.7.1
   2-C-methyl-D-erythritol 2,4-cyclodiphosphate + NADH → 1-hydroxy-2-methyl-2-(E)-butenyl 4-diphosphate + H2O + NAD+  (cytosol)
   Genes: BLC1_RS06200

7. 1-hydroxy-2-methyl-2-(E)-butenyl 4-diphosphate reductase (dmpp), EC 1.17.1.2
   1-hydroxy-2-methyl-2-(E)-butenyl 4-diphosphate + H+ + NADH → Dimethylallyl diphosphate + H2O + NAD+  (cytosol)
   Genes: WP_004218693.1 or BLC1_RS05765

8. 4-hydroxy-3-methylbut-2-enyl diphosphate reductase (NADP), reversible, EC 1.17.1.2
   1-hydroxy-2-methyl-2-(E)-butenyl 4-diphosphate + H+ + NADPH ⇌ Dimethylallyl diphosphate + H2O + NADP+  (cytosol)
   Genes: WP_004218693.1 or BLC1_RS05765

9. dimethylallyl-diphosphate:leachianone-G 2-dimethylallyltransferase
   Dimethylallyl diphosphate + Leachianone G ⇌ Diphosphate + Sophoraflavanone G  (cytosol)
   Genes: BLC1_RS05540

10. dimethylallyl-diphosphate:naringenin 8-dimethylallyltransferase
   Dimethylallyl diphosphate + Naringenin ⇌ Flavaprenin + Diphosphate  (cytosol)
   Genes: BLC1_RS02210

11. 1-hydroxy-2-methyl-2-(E)-butenyl 4-diphosphate reductase (ipdp), EC 1.17.1.2
   1-hydroxy-2-methyl-2-(E)-butenyl 4-diphosphate + H+ + NADH → H2O + Isopentenyl diphosphate + NAD+  (cytosol)
   Genes: BLC1_RS05765 or WP_004218693.1

12. all-trans-Heptaprenyltransferase, EC 2.5.1.90
   all-trans-Heptaprenyl diphosphate + Isopentenyl diphosphate → all-trans-Octaprenyl diphosphate + Diphosphate  (cytosol)

13. isopentenyl-diphosphateNAD(P)+ oxidoreductase, EC 1.17.1.2
   1-hydroxy-2-methyl-2-(E)-butenyl 4-diphosphate + H+ + NADPH → H2O + Isopentenyl diphosphate + NADP+  (cytosol)
   Genes: BLC1_RS05765 or WP_004218693.1

Subsystem: Terpenoid backbone biosynthesis